Cardiolipin Biosynthesis CL(a-13:0/i-12:0/i-20:0/i-16:0)[rac] (SMP0553550, PW584914)

Organism: Bos taurus
Category: Metabolite Pathway / Metabolic
Propagated by homology from SMP0375743

Summary
Cardiolipin (CL) is an important component of the inner mitochondrial membrane where it constitutes about 20% of the total lipid composition. It is essential for the optimal function of numerous enzymes that are involved in mitochondrial energy metabolism (Wikipedia). Cardiolipin biosynthesis occurs mainly in the mitochondria, but there also exists an alternative synthesis route for CDP-diacylglycerol that takes place in the endoplasmic reticulum. This second route may supplement this pathway. All membrane-localized enzymes are coloured dark green in the image. First, dihydroxyacetone phosphate (or glycerone phosphate) from glycolysis is used by the cytosolic enzyme glycerol-3-phosphate dehydrogenase [NAD(+)] to synthesize sn-glycerol 3-phosphate. Second, the mitochondrial outer membrane enzyme glycerol-3-phosphate acyltransferase esterifies an acyl-group to the sn-1 position of sn-glycerol 3-phosphate to form 1-acyl-sn-glycerol 3-phosphate (lysophosphatidic acid or LPA). Third, the enzyme 1-acyl-sn-glycerol-3-phosphate acyltransferase converts LPA into phosphatidic acid (PA or 1,2-diacyl-sn-glycerol 3-phosphate) by esterifying an acyl-group to the sn-2 position of the glycerol backbone. PA is then transferred to the inner mitochondrial membrane to continue cardiolipin synthesis. Fourth, magnesium-dependent phosphatidate cytidylyltransferase catalyzes the conversion of PA into CDP-diacylglycerol. Fifth, CDP-diacylglycerol--glycerol-3-phosphate 3-phosphatidyltransferase synthesizes phosphatidylglycerophosphate (PGP). Sixth, phosphatidylglycerophosphatase and protein-tyrosine phosphatase dephosphorylates PGP to form phosphatidylglycerol (PG). Last, cardiolipin synthase catalyzes the synthesis of cardiolipin by transferring a phosphatidyl group from a second CDP-diacylglycerol to PG. It requires a divalent metal cation cofactor.

Reactions among these elements
1. Dihydroxyacetone phosphate + NADH => Glycerol 3-phosphate + NAD; catalyst: Glycerol-3-phosphate dehydrogenase [NAD(+)], cytoplasmic (GPD1)
2. Anteisotridecanoyl-CoA + Glycerol 3-phosphate => Coenzyme A + LysoPA(a-13:0/0:0); catalyst: Glycerol-3-phosphate acyltransferase
3. LysoPA(a-13:0/0:0) + Isododecanoyl-CoA => PA(a-13:0/i-12:0) + Coenzyme A; catalyst: 1-Acyl-sn-glycerol-3-phosphate acyltransferase epsilon
4. Cytidine triphosphate + PA(a-13:0/i-12:0) => Pyrophosphate + CDP-DG(a-13:0/i-12:0); catalyst: Phosphatidate cytidylyltransferase 2
5. CDP-DG(a-13:0/i-12:0) + Glycerol 3-phosphate => PGP(a-13:0/i-12:0) + Cytidine monophosphate; catalyst: CDP-diacylglycerol--glycerol-3-phosphate 3-phosphatidyltransferase, mitochondrial

Proteins
Glycerol-3-phosphate dehydrogenase [NAD(+)], cytoplasmic (GPD1, Q5EA88); Glycerol-3-phosphate dehydrogenase [NAD(+)], cytoplasmic (GPD1, Q2HJE6); Phosphatidate cytidylyltransferase 2 (CDS2, A0JNC1); CDP-diacylglycerol--glycerol-3-phosphate 3-phosphatidyltransferase, mitochondrial (PGS1, Q2KJ28); Glycerol-3-phosphate acyltransferase; 1-Acyl-sn-glycerol-3-phosphate acyltransferase epsilon; Phosphatidylglycerophosphatase and protein-tyrosine phosphatase 1; Cardiolipin synthase

Genes in the diagram
GPAM, AGPAT4, PTPMT1, CRLS1

Metabolites
Anteisotridecanoyl-CoA; CDP-DG(a-13:0/i-12:0); CDP-DG(i-20:0/i-16:0); Coenzyme A; Cytidine monophosphate; Cytidine triphosphate; Dihydroxyacetone phosphate; Glycerol 3-phosphate; Hydrogen Ion; Isododecanoyl-CoA; LysoPA(a-13:0/0:0); NAD; NADH; PA(a-13:0/i-12:0); PG(16:0/16:0); PGP(a-13:0/i-12:0); Phosphate; Pyrophosphate; Water

References
PMID 16305752, PMID 16276094, PMID 19393038